Ubiquinone and other terpenoid-quinone biosynthesis in an organism or community that the file does not name
Subsystem of Psychrobacter_sp_S23_bc19_testmultiplegenomes (TheMEMOLab/SalmonMicrobialGenomeAtlas_SMGA), a genome-scale metabolic model of an organism or community that the file does not name. It holds 15 reactions and 11 genes.
The model file names no subsystems; reactions are grouped by the subsystem or pathway that their identifiers have in BiGG, VMH, KEGG or MetaCyc, so a group may be only a fragment of its pathway.

reaction | equation | compartment | EC | gene rule | PMID
R_rxn00527: L tyrosine 2 oxoglutarate aminotransferase | 2-Oxoglutarate + L-Tyrosine <-> L-Glutamate + 3-(4-Hydroxyphenyl)pyruvate | cytosol | 2.6.1.1, 2.6.1.5, 2.6.1.57 | Psychrobacter_sp._S23_bc19__testmultiplegenomes.RAST.CDS.1154 or Psychrobacter_sp._S23_bc19__testmultiplegenomes.RAST.CDS.1154 or (Psychrobacter_sp._S23_bc19__testmultiplegenomes.RAST.CDS.995 or Psychrobacter_sp._S23_bc19__testmultiplegenomes.RAST.CDS.721) or (Psychrobacter_sp._S23_bc19__testmultiplegenomes.RAST.CDS.1117 and Psychrobacter_sp._S23_bc19__testmultiplegenomes.RAST.CDS.113) | -
R_rxn01827: 4 Hydroxyphenylpyruvate oxygen oxidoreductase hydroxylating decarboxylating | O2 + 3-(4-Hydroxyphenyl)pyruvate -> CO2 + Homogentisate | cytosol | 1.13.11.27 | Psychrobacter_sp._S23_bc19__testmultiplegenomes.RAST.CDS.1156 | -
R_rxn00966: chorismate pyruvate lyase 4 hydroxybenzoate forming | Chorismate -> Pyruvate + 4-Hydroxybenzoate | cytosol | 4.1.3.40 | Psychrobacter_sp._S23_bc19__testmultiplegenomes.RAST.CDS.2448 | -
R_rxn03893: all trans octaprenyl diphosphate 4 hydroxybenzoate 3 octaprenyltransferase | 4-Hydroxybenzoate + All-trans-Octaprenyl diphosphate -> H+ + Diphosphate + 3-Octaprenyl-4-hydroxybenzoate | cytosol | 2.5.1.-, 2.5.1.39 | Psychrobacter_sp._S23_bc19__testmultiplegenomes.RAST.CDS.365 | -
R_rxn03393: 3 octaprenyl 4 hydroxybenzoate carboxy lyase | H+ + 3-Octaprenyl-4-hydroxybenzoate -> CO2 + 2-Octaprenylphenol | cytosol | 4.1.1.- | unknown gene | -
R_rxn03394: R04987 | H+ + O2 + NADPH + 2-Octaprenylphenol -> H2O + NADP+ + 2-Octaprenyl-6-hydroxyphenol | cytosol | 1.14.13.- | Psychrobacter_sp._S23_bc19__testmultiplegenomes.RAST.CDS.2111 | -
R_rxn03395: S adenosyl L methionine 3 all trans octaprenylbenzene 1 2 diol 2 O methyltransferase | S-Adenosyl-L-methionine + 2-Octaprenyl-6-hydroxyphenol <-> H+ + S-Adenosyl-L-homocysteine + 2-Octaprenyl-6-methoxyphenol | cytosol | 2.1.1.222 | Psychrobacter_sp._S23_bc19__testmultiplegenomes.RAST.CDS.2686 or Psychrobacter_sp._S23_bc19__testmultiplegenomes.RAST.CDS.2686 | -
R_rxn03396: R04989 | O2 + NADPH + 2-Octaprenyl-6-methoxyphenol -> H2O + H+ + NADP+ + 2-Octaprenyl-6-methoxy-1,4-benzoquinone | cytosol | 1.14.13.- | Psychrobacter_sp._S23_bc19__testmultiplegenomes.RAST.CDS.2112 | -
R_rxn03397 | S-Adenosyl-L-methionine + 2-Octaprenyl-6-methoxy-1,4-benzoquinone -> H+ + S-Adenosyl-L-homocysteine + 2-Octaprenyl-3-methyl-6-methoxy-1,4-benzoquinone | cytosol | 2.1.1.201 | unknown gene | -
R_rxn04139: 2 Octaprenyl 3 methyl 6 methoxy 1 4 benzoquinone NADPH2 oxygen oxidoreductase | H+ + O2 + NADPH + 2-Octaprenyl-3-methyl-6-methoxy-1,4-benzoquinone -> H2O + NADP+ + ocmhmxbq | cytosol | 1.14.13.- | unknown gene | -
R_rxn11946: R05614 | S-Adenosyl-L-methionine + ocmhmxbq <-> H+ + S-Adenosyl-L-homocysteine + Ubiquinone-8 | cytosol | 2.1.1.64 | Psychrobacter_sp._S23_bc19__testmultiplegenomes.RAST.CDS.2686 or Psychrobacter_sp._S23_bc19__testmultiplegenomes.RAST.CDS.2686 | -
R_rxn05034: solanesyl diphosphate 4 hydroxybenzoate nonaprenyltransferase | 4-Hydroxybenzoate + atnodp -> H+ + Diphosphate + nprnlhb | cytosol | 2.5.1.39 | Psychrobacter_sp._S23_bc19__testmultiplegenomes.RAST.CDS.365 | -
R_rxn01258: chorismate hydroxymutase | Chorismate -> Isochorismate | cytosol | 5.4.4.2, 5.4.99.6 | unknown gene | -
R_rxn02832: 1R 6R 6 hydroxy 2 succinylcyclohexa 2 4 diene 1 carboxylate hydrolyase 2 succinylbenzoate forming | 2-Succinyl-6-hydroxy-2,4-cyclohexadiene-1-carboxylate -> H2O + O-Succinylbenzoate | cytosol | 4.2.1.113 | unknown gene | -
R_rxn02831: O Succinylbenzoate CoA ligase AMP forming | ATP + CoA + O-Succinylbenzoate -> H+ + Diphosphate + AMP + O-Succinylbenzoyl-CoA | cytosol | 6.2.1.26 | unknown gene | -